filtered-Reactions.tbl (DriesClose/Validation-PaRMMoSaHN): nucleoside and nucleotide degradation (archaea)
Organism: an organism or community that the file does not name
13 reactions and 2 genes.

1. Adenosine:phosphate alpha-D-ribosyltransferase, EC 2.4.2.1
   Phosphate + Adenosine <-> Adenine + Ribose 1-phosphate  (cytosol)
   Genes: BPNJPA_00385

2. Deoxyadenosine:orthophosphate ribosyltransferase, EC 2.4.2.1
   Phosphate + Deoxyadenosine <-> Adenine + deoxyribose-1-phosphate  (cytosol)
   Genes: BPNJPA_00385

3. Deoxyguanosine:orthophosphate ribosyltransferase, EC 2.4.2.2, 2.4.2.4
   Phosphate + Deoxyguanosine <-> Guanine + deoxyribose-1-phosphate  (cytosol)
   Genes: BPNJPA_00385 or BPNJPA_00405

4. guanosine:phosphate alpha-D-ribosyltransferase, EC 2.4.2.1
   Phosphate + Guanosine <-> Ribose 1-phosphate + Guanine  (cytosol)
   Genes: BPNJPA_00385

5. inosine:phosphate alpha-D-ribosyltransferase, EC 2.4.2.1
   Phosphate + Inosine <-> Ribose 1-phosphate + HYXN  (cytosol)
   Genes: BPNJPA_00385

6. Deoxyinosine:orthophosphate ribosyltransferase, EC 2.4.2.2, 2.4.2.4
   Phosphate + Deoxyinosine <-> HYXN + deoxyribose-1-phosphate  (cytosol)
   Genes: BPNJPA_00385 or BPNJPA_00405

7. deoxyuridine:orthophosphate 2-deoxy-D-ribosyltransferase, EC 2.4.2.2, 2.4.2.4
   Phosphate + Deoxyuridine <-> Uracil + deoxyribose-1-phosphate  (cytosol)
   Genes: BPNJPA_00385 or BPNJPA_00405

8. Uridine:phosphate alpha-D-ribosyltransferase, EC 2.4.2.2, 2.4.2.3
   Phosphate + Uridine <-> Uracil + Ribose 1-phosphate  (cytosol)
   Genes: BPNJPA_00405

9. purine-nucleoside:phosphate ribosyltransferase, EC 2.4.2.1
   Phosphate + Nebularine <-> Ribose 1-phosphate + Purine  (cytosol)
   Genes: BPNJPA_00385

10. 5-fluorouridine:phosphate alpha-D-ribosyltransferase, EC 2.4.2.2, 2.4.2.3
   Ribose 1-phosphate + 5-FU <-> Phosphate + 5-Fluorouridine  (cytosol)
   Genes: BPNJPA_00405

11. N-Ribosylnicotinamide:orthophosphate ribosyltransferase, EC 2.4.2.1
   Phosphate + N-Ribosylnicotinamide -> H+ + Ribose 1-phosphate + Nicotinamide  (cytosol)
   Genes: BPNJPA_00385

12. Nicotinate D-ribonucleoside:orthophosphate ribosyltransferase, EC 2.4.2.1
   Phosphate + Nicotinate D-ribonucleoside -> H+ + Ribose 1-phosphate + Niacin  (cytosol)
   Genes: BPNJPA_00385

13. Xanthosine:orthophosphate ribosyltransferase, EC 2.4.2.1
   Phosphate + Xanthosine -> Ribose 1-phosphate + XAN  (cytosol)
   Genes: BPNJPA_00385